Murein Biosynthesis in Fusobacterium necrophorum subsp funduliforme ATCC 51357
Subsystem of EMBL GEMs Fusobacterium necrophorum subsp funduliforme ATCC 51357, a genome-scale metabolic model of Fusobacterium necrophorum subsp funduliforme ATCC 51357. It holds 3 reactions and 3 genes.
The model file names no subsystems; reactions are grouped by the subsystem or pathway that their identifiers have in BiGG, VMH, KEGG or MetaCyc, so a group may be only a fragment of its pathway.

- 2 Undecaprenyl-diphospho-N-acetylmuramoyl-(N-acetylglucosamine)-L-ala-D-glu-meso-2,6-diaminopimeloyl-D-ala-D-ala [cytosol] => 2 H+ [cytosol] + 2 Undecaprenyl diphosphate [cytosol] + Two linked disacharide pentapeptide murein units (uncrosslinked, middle of chain) [periplasm]. Murein polymerizing transglycosylase, encoded by WP_005959313.1 or WP_005960042.1.
- Two linked disacharide pentapeptide murein units (uncrosslinked, middle of chain) => D-Alanyl-D-alanine + Two disacharide linked murein units, pentapeptide corsslinked tripeptide (A2pm->A2pm) (middle of chain) in the periplasm. Murein crosslinking transpeptidase 1B:(A2pm->A2pm) (periplasm), encoded by WP_005959356.1.
- H2O + Two disacharide linked murein units, pentapeptide corsslinked tripeptide (A2pm->A2pm) (middle of chain) => D-Alanyl-D-alanine + Two disacharide linked murein units, tripeptide crosslinked tripeptide (A2pm->A2pm) (middle of chain) in the periplasm. Murein L,D-carboxypeptidase (murein5px3p) (periplasm) (EC 3.4.17.13), no gene assigned.

Genes: WP_005959356.1, WP_005959313.1, WP_005960042.1